purine deoxyribonucleosides degradation I in an organism or community that the file does not name
Subsystem of filtered-Reactions.tbl (DriesClose/Validation-PaRMMoSaHN), a genome-scale metabolic model of an organism or community that the file does not name. It holds 13 reactions and 4 genes.

1. Adenosine aminohydrolase, EC 3.5.4.4
   H+ + H2O + Adenosine → NH3 + Inosine  (cytosol)
   Genes: OCPOBL_11065 or OCPOBL_15875

2. inosine:phosphate alpha-D-ribosyltransferase, EC 2.4.2.1
   Phosphate + Inosine ⇌ Ribose 1-phosphate + HYXN  (cytosol)
   Genes: OCPOBL_14015 or OCPOBL_15865

3. Deoxyinosine:orthophosphate ribosyltransferase, EC 2.4.2.1
   Phosphate + Deoxyinosine ⇌ HYXN + deoxyribose-1-phosphate  (cytosol)
   Genes: OCPOBL_14015 or OCPOBL_15865

4. Deoxyguanosine:orthophosphate ribosyltransferase, EC 2.4.2.1
   Phosphate + Deoxyguanosine ⇌ Guanine + deoxyribose-1-phosphate  (cytosol)
   Genes: OCPOBL_14015 or OCPOBL_15865

5. guanosine:phosphate alpha-D-ribosyltransferase, EC 2.4.2.1
   Phosphate + Guanosine ⇌ Ribose 1-phosphate + Guanine  (cytosol)
   Genes: OCPOBL_14015 or OCPOBL_15865

6. Adenosine:phosphate alpha-D-ribosyltransferase, EC 2.4.2.1
   Phosphate + Adenosine ⇌ Adenine + Ribose 1-phosphate  (cytosol)
   Genes: OCPOBL_14015 or OCPOBL_15865

7. Deoxyadenosine:orthophosphate ribosyltransferase, EC 2.4.2.1
   Phosphate + Deoxyadenosine ⇌ Adenine + deoxyribose-1-phosphate  (cytosol)
   Genes: OCPOBL_14015 or OCPOBL_15865

8. deoxyuridine:orthophosphate 2-deoxy-D-ribosyltransferase, EC 2.4.2.1
   Phosphate + Deoxyuridine ⇌ Uracil + deoxyribose-1-phosphate  (cytosol)
   Genes: OCPOBL_14015 or OCPOBL_15865

9. purine-nucleoside:phosphate ribosyltransferase, EC 2.4.2.1
   Phosphate + Nebularine ⇌ Ribose 1-phosphate + Purine  (cytosol)
   Genes: OCPOBL_14015 or OCPOBL_15865

10. N-Ribosylnicotinamide:orthophosphate ribosyltransferase, EC 2.4.2.1
   Phosphate + N-Ribosylnicotinamide → H+ + Ribose 1-phosphate + Nicotinamide  (cytosol)
   Genes: OCPOBL_14015 or OCPOBL_15865

11. Nicotinate D-ribonucleoside:orthophosphate ribosyltransferase, EC 2.4.2.1
   Phosphate + Nicotinate D-ribonucleoside → H+ + Ribose 1-phosphate + Niacin  (cytosol)
   Genes: OCPOBL_14015 or OCPOBL_15865

12. Xanthosine:orthophosphate ribosyltransferase, EC 2.4.2.1
   Phosphate + Xanthosine → Ribose 1-phosphate + XAN  (cytosol)
   Genes: OCPOBL_14015 or OCPOBL_15865

13. Deoxyadenosine aminohydrolase, EC 3.5.4.4
   H+ + H2O + Deoxyadenosine → NH3 + Deoxyinosine  (cytosol)
   Genes: OCPOBL_11065 or OCPOBL_15875

Genes: OCPOBL_11065, OCPOBL_15875, OCPOBL_14015, OCPOBL_15865